A KEGG organism pathway
Organism: Aeromonas hydrophila J-1 (Prokaryotes > Bacteria > other Gammaproteobacteria > Aeromonas) (part 3 of 9)
The steps and any description are KEGG's general ones. This genome's genes are matched to them by orthology.

## Reaction sequence 17
7) 4-Amino-2-methyl-5-(phosphooxymethyl)pyrimidine <=> 4-Amino-5-hydroxymethyl-2-methylpyrimidine diphosphate. ATP + 4-Amino-2-methyl-5-(phosphooxymethyl)pyrimidine <=> ADP + 4-Amino-5-hydroxymethyl-2-methylpyrimidine diphosphate (R04509, EC 2.7.4.7). Catalysed by hydroxymethylpyrimidine kinase / phosphomethylpyrimidine kinase / thiamine-phosphate diphosphorylase: V469_20905.
8) 4-Amino-5-hydroxymethyl-2-methylpyrimidine diphosphate + 2-(2-Carboxy-4-methylthiazol-5-yl)ethyl phosphate <=> Thiamin monophosphate. 4-Amino-5-hydroxymethyl-2-methylpyrimidine diphosphate + 2-(2-Carboxy-4-methylthiazol-5-yl)ethyl phosphate <=> Thiamin monophosphate + Diphosphate + CO2 (R10712, EC 2.5.1.3). Catalysed by hydroxymethylpyrimidine kinase / phosphomethylpyrimidine kinase / thiamine-phosphate diphosphorylase: V469_20905.
9) Thiamin monophosphate <=> Thiamin diphosphate. ATP + Thiamin monophosphate <=> ADP + Thiamin diphosphate (R00617, EC 2.7.4.16). Catalysed by thiamine-monophosphate kinase: V469_04825.

## Reaction sequence 18
1) ADP <=> dADP. dADP + Thioredoxin disulfide + H2O <=> Thioredoxin + ADP (R02017, EC 1.17.4.1). Catalysed by ribonucleoside-diphosphate reductase alpha chain: V469_11790, V469_18675; ribonucleoside-diphosphate reductase beta chain: V469_11795.
2) dADP <=> dATP. ATP + dADP <=> ADP + dATP (R01137, EC 2.7.4.6). Catalysed by nucleoside-diphosphate kinase: V469_13550.
3) New starting compound: GDP <=> dGDP. dGDP + Thioredoxin disulfide + H2O <=> GDP + Thioredoxin (R02019, EC 1.17.4.1). Catalysed by ribonucleoside-diphosphate reductase alpha chain: V469_11790, V469_18675; ribonucleoside-diphosphate reductase beta chain: V469_11795.
4) dGDP <=> dGTP. ATP + dGDP <=> ADP + dGTP (R01857, EC 2.7.4.6). Catalysed by nucleoside-diphosphate kinase: V469_13550.
5) New starting compound: CDP <=> dCDP. dCDP + Thioredoxin disulfide + H2O <=> Thioredoxin + CDP (R02024, EC 1.17.4.1). Catalysed by ribonucleoside-diphosphate reductase alpha chain: V469_11790, V469_18675; ribonucleoside-diphosphate reductase beta chain: V469_11795.
6) dCDP <=> dCTP. ATP + dCDP <=> ADP + dCTP (R02326, EC 2.7.4.6). Catalysed by nucleoside-diphosphate kinase: V469_13550.
7) New starting compound: UDP <=> dUDP. dUDP + Thioredoxin disulfide + H2O <=> Thioredoxin + UDP (R02018, EC 1.17.4.1). Catalysed by ribonucleoside-diphosphate reductase alpha chain: V469_11790, V469_18675; ribonucleoside-diphosphate reductase beta chain: V469_11795.
8) dUDP <=> dUTP. ATP + dUDP <=> ADP + dUTP (R02331, EC 2.7.4.6). Catalysed by nucleoside-diphosphate kinase: V469_13550.

## Reaction sequence 19
1) Oxaloacetate <=> Phosphoenolpyruvate. ATP + Oxaloacetate <=> ADP + Phosphoenolpyruvate + CO2 (R00341, EC 4.1.1.49). Catalysed by phosphoenolpyruvate carboxykinase (ATP): V469_20280.
2) Phosphoenolpyruvate <=> 2-Phospho-D-glycerate. Reaction R00658 (eno), as in step 9 of reaction sequence 7.
3) 2-Phospho-D-glycerate <=> 3-Phospho-D-glycerate. Reaction R01518 (V469_21765), as in step 8 of reaction sequence 7.
4) 3-Phospho-D-glycerate <=> 3-Phospho-D-glyceroyl phosphate. Reaction R01512 (V469_19145), as in step 7 of reaction sequence 7.
5) 3-Phospho-D-glyceroyl phosphate <=> D-Glyceraldehyde 3-phosphate. Reaction R01061 (V469_03400, V469_04640), as in step 6 of reaction sequence 7.
6) D-Glyceraldehyde 3-phosphate <=> Glycerone phosphate. Reaction R01015 (V469_04915, V469_12035), as in step 5 of reaction sequence 7.
7) Glycerone phosphate + D-Glyceraldehyde 3-phosphate <=> D-Fructose 1,6-bisphosphate. Reaction R01068 (V469_19140), as in step 4 of reaction sequence 7.
8) D-Fructose 1,6-bisphosphate <=> D-Fructose 6-phosphate. D-Fructose 1,6-bisphosphate + H2O <=> D-Fructose 6-phosphate + Orthophosphate (R00762, EC 3.1.3.11). Catalysed by fructose-1,6-bisphosphatase II: V469_20785; fructose-1,6-bisphosphatase I: V469_09760.

## Reaction sequence 20
1) L-Glutamyl-tRNA(Glu) <=> (S)-4-Amino-5-oxopentanoate. Reaction R04109 (hemA), as in step 2 of reaction sequence 8.
2) (S)-4-Amino-5-oxopentanoate <=> 5-Aminolevulinate. Reaction R02272 (V469_03895, V469_13810), as in step 3 of reaction sequence 8.
3) 5-Aminolevulinate <=> Porphobilinogen. Reaction R00036 (V469_22785), as in step 4 of reaction sequence 8.
4) Porphobilinogen <=> Hydroxymethylbilane. Reaction R00084 (V469_20760), as in step 5 of reaction sequence 8.
5) Hydroxymethylbilane <=> Uroporphyrinogen III. Reaction R03165 (V469_20765), as in step 6 of reaction sequence 8.
6) Uroporphyrinogen III <=> Precorrin 2. 2 S-Adenosyl-L-methionine + Uroporphyrinogen III <=> 2 S-Adenosyl-L-homocysteine + Precorrin 2 (R03194, EC 2.1.1.107). Catalysed by uroporphyrin-III C-methyltransferase / precorrin-2 dehydrogenase / sirohydrochlorin ferrochelatase: cysG (V469_00825), V469_03650, cysG (V469_08905); uroporphyrin-III C-methyltransferase: V469_04385; uroporphyrin-III C-methyltransferase: V469_20770.
7) Precorrin 2 <=> Sirohydrochlorin. Precorrin 2 + NAD+ <=> Sirohydrochlorin + NADH + H+ (R03947, EC 1.3.1.76). Catalysed by uroporphyrin-III C-methyltransferase / precorrin-2 dehydrogenase / sirohydrochlorin ferrochelatase: cysG, V469_03650.
8) Sirohydrochlorin <=> Siroheme. Siroheme + 2 H+ <=> Fe2+ + Sirohydrochlorin (R02864, EC 4.99.1.4). Catalysed by uroporphyrin-III C-methyltransferase / precorrin-2 dehydrogenase / sirohydrochlorin ferrochelatase: cysG, V469_03650.

## Reaction sequence 21
1) Chorismate <=> 4-Hydroxybenzoate. Reaction R01302 (V469_22315), as in step 1 of reaction sequence 16.
2) 4-Hydroxybenzoate + all-trans-Polyprenyl diphosphate <=> 4-Hydroxy-3-polyprenylbenzoate. Reaction R05000 (ubiA), as in step 2 of reaction sequence 16.
3) 4-Hydroxy-3-polyprenylbenzoate <=> 2-Polyprenylphenol. Reaction R04985 (V469_22730, V469_03750), as in step 3 of reaction sequence 16.
4) 2-Polyprenylphenol <=> 2-Polyprenyl-6-hydroxyphenol. 2-Polyprenylphenol + Prephenate + Acceptor <=> 2-Polyprenyl-6-hydroxyphenol + Phenylpyruvate + CO2 + Reduced acceptor (R13439, EC 1.97.1.15). Catalysed by 2-(all-trans-polyprenyl)phenol 6-hydroxylase (prephenate) UbiU: V469_13615; 2-(all-trans-polyprenyl)phenol 6-hydroxylase (prephenate) UbiV: V469_13620.
5) 2-Polyprenyl-6-hydroxyphenol <=> 2-Polyprenyl-6-methoxyphenol. Reaction R08769 (V469_11780), as in step 5 of reaction sequence 16.
6) 2-Polyprenyl-6-methoxyphenol <=> 2-Methoxy-6-all-trans-polyprenyl-1,4-benzoquinol. 2-Polyprenyl-6-methoxyphenol + Prephenate + Acceptor <=> 2-Methoxy-6-all-trans-polyprenyl-1,4-benzoquinol + Phenylpyruvate + CO2 + Reduced acceptor (R13440, EC 1.97.1.15). Catalysed by 2-(all-trans-polyprenyl)phenol 6-hydroxylase (prephenate) UbiU: V469_13615; 2-(all-trans-polyprenyl)phenol 6-hydroxylase (prephenate) UbiV: V469_13620.
7) 2-Methoxy-6-all-trans-polyprenyl-1,4-benzoquinol <=> 5-Methoxy-2-methyl-3-(all-trans-polyprenyl)benzene-1,4-diol. Reaction R09737 (ubiE), as in step 7 of reaction sequence 16.
8) 5-Methoxy-2-methyl-3-(all-trans-polyprenyl)benzene-1,4-diol <=> 3-Demethylubiquinol. 5-Methoxy-2-methyl-3-(all-trans-polyprenyl)benzene-1,4-diol + Prephenate + Acceptor <=> 3-Demethylubiquinol + Phenylpyruvate + CO2 + Reduced acceptor (R13441, EC 1.97.1.15). Catalysed by 2-(all-trans-polyprenyl)phenol 6-hydroxylase (prephenate) UbiU: V469_13615; 2-(all-trans-polyprenyl)phenol 6-hydroxylase (prephenate) UbiV: V469_13620.
9) 3-Demethylubiquinol <=> Ubiquinol. Reaction R12657 (V469_11780), as in step 9 of reaction sequence 16.

## Reaction sequence 22
1) Phosphoenolpyruvate + D-Erythrose 4-phosphate <=> 2-Dehydro-3-deoxy-D-arabino-heptonate 7-phosphate. Phosphoenolpyruvate + D-Erythrose 4-phosphate + H2O <=> 2-Dehydro-3-deoxy-D-arabino-heptonate 7-phosphate + Orthophosphate (R01826, EC 2.5.1.54). Catalysed by 3-deoxy-7-phosphoheptulonate synthase: V469_06570, V469_08110, V469_09600, V469_14140.
2) 2-Dehydro-3-deoxy-D-arabino-heptonate 7-phosphate <=> 3-Dehydroquinate. 2-Dehydro-3-deoxy-D-arabino-heptonate 7-phosphate <=> 3-Dehydroquinate + Orthophosphate (R03083, EC 4.2.3.4). Catalysed by 3-dehydroquinate synthase: V469_05515.
3) 3-Dehydroquinate <=> 3-Dehydroshikimate. 3-Dehydroquinate <=> 3-Dehydroshikimate + H2O (R03084, EC 4.2.1.10). Catalysed by 3-dehydroquinate dehydratase II: V469_04720.
4) 3-Dehydroshikimate <=> Shikimate. Shikimate + NADP+ <=> 3-Dehydroshikimate + NADPH + H+ (R02413, EC 1.1.1.25). Catalysed by shikimate dehydrogenase: V469_21905.
5) Shikimate <=> Shikimate 3-phosphate. ATP + Shikimate <=> ADP + Shikimate 3-phosphate (R02412, EC 2.7.1.71). Catalysed by shikimate kinase: aroK (V469_05510).
6) Shikimate 3-phosphate <=> 5-O-(1-Carboxyvinyl)-3-phosphoshikimate. Phosphoenolpyruvate + Shikimate 3-phosphate <=> Orthophosphate + 5-O-(1-Carboxyvinyl)-3-phosphoshikimate (R03460, EC 2.5.1.19). Catalysed by 3-phosphoshikimate 1-carboxyvinyltransferase: V469_09595.
7) 5-O-(1-Carboxyvinyl)-3-phosphoshikimate <=> Chorismate. 5-O-(1-Carboxyvinyl)-3-phosphoshikimate <=> Chorismate + Orthophosphate (R01714, EC 4.2.3.5). Catalysed by chorismate synthase: V469_11900.

## Reaction sequence 23
1) D-Erythrose 4-phosphate <=> 4-Phospho-D-erythronate. D-Erythrose 4-phosphate + NAD+ + H2O <=> 4-Phospho-D-erythronate + NADH + H+ (R01825, EC 1.2.1.72). Catalysed by D-erythrose 4-phosphate dehydrogenase: gapA (V469_19150).
2) 4-Phospho-D-erythronate <=> 2-Oxo-3-hydroxy-4-phosphobutanoate. 4-Phospho-D-erythronate + NAD+ <=> 2-Oxo-3-hydroxy-4-phosphobutanoate + NADH + H+ (R04210, EC 1.1.1.290). Catalysed by erythronate-4-phosphate dehydrogenase: V469_08375.
3) 2-Oxo-3-hydroxy-4-phosphobutanoate <=> O-Phospho-4-hydroxy-L-threonine. O-Phospho-4-hydroxy-L-threonine + 2-Oxoglutarate <=> 2-Oxo-3-hydroxy-4-phosphobutanoate + L-Glutamate (R05085, EC 2.6.1.52). Catalysed by phosphoserine aminotransferase: V469_09590.
4) O-Phospho-4-hydroxy-L-threonine <=> 2-Amino-3-oxo-4-phosphonooxybutyrate. O-Phospho-4-hydroxy-L-threonine + NAD+ <=> 2-Amino-3-oxo-4-phosphonooxybutyrate + NADH + H+ (R05681, EC 1.1.1.262). Catalysed by 4-hydroxythreonine-4-phosphate dehydrogenase: V469_18365.
5) 2-Amino-3-oxo-4-phosphonooxybutyrate <=> 3-Amino-2-oxopropyl phosphate. 2-Amino-3-oxo-4-phosphonooxybutyrate <=> 3-Amino-2-oxopropyl phosphate + CO2 (R07406, EC 1.1.1.262). Catalysed by 4-hydroxythreonine-4-phosphate dehydrogenase: V469_18365.
6) 3-Amino-2-oxopropyl phosphate <=> Pyridoxine phosphate. 3-Amino-2-oxopropyl phosphate + 1-Deoxy-D-xylulose 5-phosphate <=> Pyridoxine phosphate + Orthophosphate + 2 H2O (R05838, EC 2.6.99.2). Catalysed by pyridoxine 5-phosphate synthase: V469_19035.
7) Pyridoxine phosphate <=> Pyridoxal phosphate. Pyridoxine phosphate + Oxygen <=> Hydrogen peroxide + Pyridoxal phosphate (R00278, EC 1.4.3.5). Catalysed by pyridoxamine 5'-phosphate oxidase: V469_15655.

## Reaction sequence 24
1) D-Fructose 6-phosphate <=> D-Glucosamine 6-phosphate. L-Glutamine + D-Fructose 6-phosphate <=> L-Glutamate + D-Glucosamine 6-phosphate (R00768, EC 2.6.1.16). Catalysed by glutamine---fructose-6-phosphate transaminase (isomerizing): V469_22905.
2) D-Glucosamine 6-phosphate <=> alpha-D-Glucosamine 1-phosphate. alpha-D-Glucosamine 1-phosphate <=> D-Glucosamine 6-phosphate (R02060, EC 5.4.2.10). Catalysed by phosphoglucosamine mutase: glmM (V469_04910).
3) alpha-D-Glucosamine 1-phosphate <=> N-Acetyl-alpha-D-glucosamine 1-phosphate. Acetyl-CoA + alpha-D-Glucosamine 1-phosphate <=> CoA + N-Acetyl-alpha-D-glucosamine 1-phosphate (R05332, EC 2.3.1.157). Catalysed by bifunctional UDP-N-acetylglucosamine pyrophosphorylase / glucosamine-1-phosphate N-acetyltransferase: glmU (V469_22935).
4) N-Acetyl-alpha-D-glucosamine 1-phosphate <=> UDP-N-acetyl-alpha-D-glucosamine. UTP + N-Acetyl-alpha-D-glucosamine 1-phosphate <=> Diphosphate + UDP-N-acetyl-alpha-D-glucosamine (R00416, EC 2.7.7.23). Catalysed by bifunctional UDP-N-acetylglucosamine pyrophosphorylase / glucosamine-1-phosphate N-acetyltransferase: glmU.
5) UDP-N-acetyl-alpha-D-glucosamine <=> UDP-N-acetyl-3-(1-carboxyvinyl)-D-glucosamine. Phosphoenolpyruvate + UDP-N-acetyl-alpha-D-glucosamine <=> UDP-N-acetyl-3-(1-carboxyvinyl)-D-glucosamine + Orthophosphate (R00660, EC 2.5.1.7). Catalysed by UDP-N-acetylglucosamine 1-carboxyvinyltransferase: V469_01780.
6) UDP-N-acetyl-3-(1-carboxyvinyl)-D-glucosamine <=> UDP-N-acetylmuramate. UDP-N-acetylmuramate + NAD+ <=> UDP-N-acetyl-3-(1-carboxyvinyl)-D-glucosamine + NADH + H+ (R03191, EC 1.3.1.98). Catalysed by UDP-N-acetylmuramate dehydrogenase: V469_01240. Alternatively: UDP-N-acetylmuramate + NADP+ <=> UDP-N-acetyl-3-(1-carboxyvinyl)-D-glucosamine + NADPH + H+ (R03192, EC 1.3.1.98). Catalysed by UDP-N-acetylmuramate dehydrogenase: V469_01240.

## Reaction sequence 25 (genes listed for only part of it)
1) Oxaloacetate + Propanoyl-CoA <=> 2-Methylcitrate. 2-Methylcitrate + CoA <=> Propanoyl-CoA + Oxaloacetate + H2O (R00931, EC 2.3.3.5). Catalysed by 2-methylcitrate synthase: V469_11450.
2) 2-Methylcitrate <=> 2-Methyl-trans-aconitate. Reaction R11263. No gene is listed for this step.
3) 2-Methyl-trans-aconitate <=> (Z)-But-2-ene-1,2,3-tricarboxylate. Reaction R11264. No gene is listed for this step.
  Alternative to steps 2-3: 2-Methylcitrate <=> (Z)-But-2-ene-1,2,3-tricarboxylate. 2-Methylcitrate <=> (Z)-But-2-ene-1,2,3-tricarboxylate + H2O (R04424, EC 4.2.1.79). Catalysed by 2-methylcitrate dehydratase: prpD (V469_11455).
4) (Z)-But-2-ene-1,2,3-tricarboxylate <=> (2S,3R)-3-Hydroxybutane-1,2,3-tricarboxylate. (2S,3R)-3-Hydroxybutane-1,2,3-tricarboxylate <=> (Z)-But-2-ene-1,2,3-tricarboxylate + H2O (R04425, EC 4.2.1.99). Catalysed by aconitate hydratase 2 / 2-methylisocitrate dehydratase: V469_02180.
5) (2S,3R)-3-Hydroxybutane-1,2,3-tricarboxylate <=> Succinate. (2S,3R)-3-Hydroxybutane-1,2,3-tricarboxylate <=> Pyruvate + Succinate (R00409, EC 4.1.3.30). Catalysed by isocitrate/methylisocitrate lyase: V469_07405; methylisocitrate lyase: prpB (V469_11445).
6) Succinate <=> Fumarate. Reaction R02164 (sdhA, sdhB, V469_12705, sdhD, V469_05415, V469_05410, V469_05405, V469_05400), as in step 8 of reaction sequence 4.
7) Fumarate <=> (S)-Malate. Reaction R01082 (V469_12300, V469_04990), as in step 9 of reaction sequence 4.
8) (S)-Malate <=> Oxaloacetate. Reaction R00342 (V469_19785), as in step 10 of reaction sequence 4.

## Reaction sequence 26
1) L-Glutamine <=> Carbamoyl phosphate. 2 ATP + L-Glutamine + HCO3- + H2O <=> 2 ADP + Orthophosphate + L-Glutamate + Carbamoyl phosphate (R00575, EC 6.3.5.5). Catalysed by carbamoyl-phosphate synthase large subunit: carB (V469_08155); carbamoyl-phosphate synthase small subunit: V469_08150.
2) Carbamoyl phosphate <=> N-Carbamoyl-L-aspartate. Carbamoyl phosphate + L-Aspartate <=> Orthophosphate + N-Carbamoyl-L-aspartate (R01397, EC 2.1.3.2). Catalysed by aspartate carbamoyltransferase catalytic subunit: V469_01000; aspartate carbamoyltransferase regulatory subunit: V469_00995.
3) N-Carbamoyl-L-aspartate <=> (S)-Dihydroorotate. (S)-Dihydroorotate + H2O <=> N-Carbamoyl-L-aspartate (R01993, EC 3.5.2.3). Catalysed by dihydroorotase: V469_01880, V469_08785.
4) (S)-Dihydroorotate <=> Orotate. (S)-Dihydroorotate + Quinone <=> Orotate + Hydroquinone (R01868, EC 1.3.5.2). Catalysed by dihydroorotate dehydrogenase: V469_11555.
5) Orotate + 5-Phospho-alpha-D-ribose 1-diphosphate <=> Orotidine 5'-phosphate. Orotidine 5'-phosphate + Diphosphate <=> Orotate + 5-Phospho-alpha-D-ribose 1-diphosphate (R01870, EC 2.4.2.10). Catalysed by orotate phosphoribosyltransferase: pyrE (V469_00505).
6) Orotidine 5'-phosphate <=> UMP. Orotidine 5'-phosphate <=> UMP + CO2 (R00965, EC 4.1.1.23). Catalysed by orotidine-5'-phosphate decarboxylase: V469_13270.

## Reaction sequence 27
1) Acetyl-CoA + Oxaloacetate <=> Citrate. Reaction R00351 (gltA, V469_11450), as in step 1 of reaction sequence 4.
2) Citrate <=> cis-Aconitate. Reaction R01325 (V469_02180), as in step 2 of reaction sequence 4.
3) cis-Aconitate <=> Isocitrate. Reaction R01900 (V469_02180), as in step 2 of reaction sequence 4.
4) Isocitrate <=> Glyoxylate. Isocitrate <=> Succinate + Glyoxylate (R00479, EC 4.1.3.1). Catalysed by isocitrate/methylisocitrate lyase: V469_07405.
5) Acetyl-CoA + Glyoxylate <=> (S)-Malate. (S)-Malate + CoA <=> Acetyl-CoA + H2O + Glyoxylate (R00472, EC 2.3.3.9). Catalysed by malate synthase: V469_07410.
6) (S)-Malate <=> Oxaloacetate. Reaction R00342 (V469_19785), as in step 10 of reaction sequence 4.

## Reaction sequence 28
1) UDP-glucose <=> UDP-glucuronate. UDP-glucose + H2O + 2 NAD+ <=> UDP-glucuronate + 2 NADH + 2 H+ (R00286, EC 1.1.1.22). Catalysed by UDPglucose 6-dehydrogenase: V469_17825.
2) UDP-glucuronate <=> UDP-L-Ara4O. UDP-glucuronate + NAD+ <=> UDP-L-Ara4O + CO2 + NADH + H+ (R07658, EC 1.1.1.305). Catalysed by UDP-4-amino-4-deoxy-L-arabinose formyltransferase / UDP-glucuronic acid dehydrogenase (UDP-4-keto-hexauronic acid decarboxylating): V469_17840.
3) UDP-L-Ara4O <=> UDP-L-Ara4N. UDP-L-Ara4O + L-Glutamate <=> UDP-L-Ara4N + 2-Oxoglutarate (R07659, EC 2.6.1.87). Catalysed by UDP-4-amino-4-deoxy-L-arabinose-oxoglutarate aminotransferase: V469_17830.
4) UDP-L-Ara4N <=> UDP-L-Ara4FN. 10-Formyltetrahydrofolate + UDP-L-Ara4N <=> Tetrahydrofolate + UDP-L-Ara4FN (R07660, EC 2.1.2.13). Catalysed by UDP-4-amino-4-deoxy-L-arabinose formyltransferase / UDP-glucuronic acid dehydrogenase (UDP-4-keto-hexauronic acid decarboxylating): V469_17840.
5) UDP-L-Ara4FN <=> Undecaprenyl phosphate alpha-L-Ara4FN. UDP-L-Ara4FN + di-trans,poly-cis-Undecaprenyl phosphate <=> Undecaprenyl phosphate alpha-L-Ara4FN + UDP (R07661, EC 2.4.2.53). Catalysed by undecaprenyl-phosphate 4-deoxy-4-formamido-L-arabinose transferase: V469_17835.
6) Undecaprenyl phosphate alpha-L-Ara4FN <=> Undecaprenyl phosphate alpha-L-Ara4N. Undecaprenyl phosphate alpha-L-Ara4FN + H2O <=> Undecaprenyl phosphate alpha-L-Ara4N + Formate (R07662, EC 3.5.1.-). Catalysed by undecaprenyl phosphate-alpha-L-ara4FN deformylase: V469_17845.

## Reaction sequence 29
1) UDP <=> dUDP. Reaction R02018 (V469_11790, V469_18675, V469_11795), as in step 7 of reaction sequence 18.
2) dUDP <=> dUTP. Reaction R02331 (V469_13550), as in step 8 of reaction sequence 18.
3) dUTP <=> dUMP. dUTP + H2O <=> dUMP + Diphosphate (R02100, EC 3.6.1.23). Catalysed by dUTP diphosphatase: V469_22425.
4) dUMP <=> dTMP. dUMP + 5,10-Methylenetetrahydrofolate <=> Dihydrofolate + dTMP (R02101, EC 2.1.1.45). Catalysed by thymidylate synthase: V469_19705.
5) dTMP <=> dTDP. ATP + dTMP <=> ADP + dTDP (R02094, EC 2.7.4.9). Catalysed by dTMP kinase: V469_11400.
6) dTDP <=> dTTP. ATP + dTDP <=> ADP + dTTP (R02093, EC 2.7.4.6). Catalysed by nucleoside-diphosphate kinase: V469_13550.

## Reaction sequence 30 (genes listed for only part of it)
1) AMP <=> IMP. Reaction R00181. No gene is listed for this step.
2) IMP <=> Inosine. IMP + H2O <=> Inosine + Orthophosphate (R01126, EC 3.1.3.5, 3.1.3.-). Catalysed by 5'-nucleotidase: V469_05680, V469_12745; 5'-nucleotidase: V469_08525; 5'/3'-nucleotidase: V469_18920; 5'-nucleotidase / UDP-sugar diphosphatase: V469_17750; GMP/IMP 5'-nucleotidase: V469_20190.
3) From the substrate of step 1: AMP <=> Adenosine. AMP + H2O <=> Adenosine + Orthophosphate (R00183, EC 3.1.3.5). Catalysed by 5'-nucleotidase: V469_05680, V469_12745; 5'-nucleotidase: V469_08525; 5'/3'-nucleotidase: V469_18920; 5'-nucleotidase / UDP-sugar diphosphatase: V469_17750.
4) Adenosine <=> Inosine. Adenosine + H2O <=> Inosine + Ammonia (R01560, EC 3.5.4.4). Catalysed by adenosine deaminase: V469_21865; purine-nucleoside/S-methyl-5'-thioadenosine phosphorylase / adenosine deaminase: V469_01085.
5) Inosine <=> Hypoxanthine. Inosine + Orthophosphate <=> Hypoxanthine + alpha-D-Ribose 1-phosphate (R01863, EC 2.4.2.1). Catalysed by purine-nucleoside phosphorylase: V469_18000; purine-nucleoside phosphorylase: deoD (V469_03090), deoD (V469_06470); purine-nucleoside/S-methyl-5'-thioadenosine phosphorylase / adenosine deaminase: V469_01085; purine/pyrimidine-nucleoside phosphorylase: V469_10325.
6) Hypoxanthine <=> Xanthine. Hypoxanthine + NAD+ + H2O <=> Xanthine + NADH + H+ (R01768, EC 1.17.1.4). Catalysed by xanthine dehydrogenase molybdenum-binding subunit: V469_10545; xanthine dehydrogenase FAD-binding subunit: V469_10550; xanthine dehydrogenase iron-sulfur-binding subunit: V469_10555.
7) Xanthine <=> Urate. Xanthine + NAD+ + H2O <=> Urate + NADH + H+ (R02103, EC 1.17.1.4). Catalysed by xanthine dehydrogenase molybdenum-binding subunit: V469_10545; xanthine dehydrogenase FAD-binding subunit: V469_10550; xanthine dehydrogenase iron-sulfur-binding subunit: V469_10555.

## Reaction sequence 31
1) L-Glutamate <=> N-Acetyl-L-glutamate. Acetyl-CoA + L-Glutamate <=> CoA + N-Acetyl-L-glutamate (R00259, EC 2.3.1.1). Catalysed by amino-acid N-acetyltransferase: V469_08950.
2) N-Acetyl-L-glutamate <=> N-Acetyl-L-glutamate 5-phosphate. ATP + N-Acetyl-L-glutamate <=> ADP + N-Acetyl-L-glutamate 5-phosphate (R02649, EC 2.7.2.8). Catalysed by acetylglutamate kinase: V469_20125.
3) N-Acetyl-L-glutamate 5-phosphate <=> N-Acetyl-L-glutamate 5-semialdehyde. N-Acetyl-L-glutamate 5-semialdehyde + Orthophosphate + NADP+ <=> N-Acetyl-L-glutamate 5-phosphate + NADPH + H+ (R03443, EC 1.2.1.38). Catalysed by N-acetyl-gamma-glutamyl-phosphate reductase: V469_20130.
4) N-Acetyl-L-glutamate 5-semialdehyde <=> N-Acetylornithine. N-Acetylornithine + 2-Oxoglutarate <=> N-Acetyl-L-glutamate 5-semialdehyde + L-Glutamate (R02283, EC 2.6.1.11). Catalysed by acetylornithine/N-succinyldiaminopimelate aminotransferase: V469_05555.
5) N-Acetylornithine <=> L-Ornithine. N-Acetylornithine + H2O <=> Acetate + L-Ornithine (R00669, EC 3.5.1.16). Catalysed by acetylornithine deacetylase: V469_20135.

## Reaction sequence 32
1) IMP <=> Xanthosine 5'-phosphate. IMP + NAD+ + H2O <=> Xanthosine 5'-phosphate + NADH + H+ (R01130, EC 1.1.1.205). Catalysed by IMP dehydrogenase: V469_09645.
2) Xanthosine 5'-phosphate <=> GMP. ATP + Xanthosine 5'-phosphate + Ammonia <=> AMP + Diphosphate + GMP (R01230, EC 6.3.5.2). Catalysed by GMP synthase (glutamine-hydrolysing): guaA (V469_09650). Alternatively: ATP + Xanthosine 5'-phosphate + L-Glutamine + H2O <=> AMP + Diphosphate + GMP + L-Glutamate (R01231, EC 6.3.5.2). Catalysed by GMP synthase (glutamine-hydrolysing): guaA.
3) GMP <=> GDP. ATP + GMP <=> ADP + GDP (R00332, EC 2.7.4.8). Catalysed by guanylate kinase: V469_00205.
4) GDP <=> GTP. ATP + GDP <=> ADP + GTP (R00330, EC 2.7.4.6). Catalysed by nucleoside-diphosphate kinase: V469_13550.

## Reaction sequence 33
1) UMP <=> UDP. ATP + UMP <=> ADP + UDP (R00158, EC 2.7.4.22). Catalysed by uridylate kinase: V469_16870.
2) UDP <=> UTP. ATP + UDP <=> ADP + UTP (R00156, EC 2.7.4.6). Catalysed by nucleoside-diphosphate kinase: V469_13550.
3) UTP <=> CTP. ATP + UTP + Ammonia <=> ADP + Orthophosphate + CTP (R00571, EC 6.3.4.2). Catalysed by CTP synthase: pyrG (V469_18950). Alternatively: ATP + UTP + L-Glutamine + H2O <=> ADP + Orthophosphate + CTP + L-Glutamate (R00573, EC 6.3.4.2). Catalysed by CTP synthase: pyrG.
4) CTP <=> CDP. ATP + CDP <=> ADP + CTP (R00570, EC 2.7.4.6). Catalysed by nucleoside-diphosphate kinase: V469_13550.

## Reaction sequence 34
1) Sedoheptulose 7-phosphate <=> D-glycero-beta-D-manno-Heptose 7-phosphate (R05645, EC 5.3.1.28). Catalysed by D-sedoheptulose 7-phosphate isomerase: gmhA (V469_14545).
2) D-glycero-beta-D-manno-Heptose 7-phosphate <=> D-glycero-beta-D-manno-Heptose 1,7-bisphosphate. ATP + D-glycero-beta-D-manno-Heptose 7-phosphate <=> ADP + D-glycero-beta-D-manno-Heptose 1,7-bisphosphate (R05646, EC 2.7.1.167). Catalysed by D-beta-D-heptose 7-phosphate kinase / D-beta-D-heptose 1-phosphate adenosyltransferase: V469_02630.
3) D-glycero-beta-D-manno-Heptose 1,7-bisphosphate <=> D-glycero-beta-D-manno-Heptose 1-phosphate. D-glycero-beta-D-manno-Heptose 1,7-bisphosphate + H2O <=> D-glycero-beta-D-manno-Heptose 1-phosphate + Orthophosphate (R05647, EC 3.1.3.82). Catalysed by D-glycero-D-manno-heptose 1,7-bisphosphate phosphatase: V469_01365.
4) D-glycero-beta-D-manno-Heptose 1-phosphate <=> ADP-D-glycero-beta-D-manno-heptose. ATP + D-glycero-beta-D-manno-Heptose 1-phosphate <=> Diphosphate + ADP-D-glycero-beta-D-manno-heptose (R05644, EC 2.7.7.70). Catalysed by D-beta-D-heptose 7-phosphate kinase / D-beta-D-heptose 1-phosphate adenosyltransferase: V469_02630.
5) ADP-D-glycero-beta-D-manno-heptose <=> ADP-L-glycero-beta-D-manno-heptose (R05176, EC 5.1.3.20). Catalysed by ADP-L-glycero-D-manno-heptose 6-epimerase: V469_00460.

## Reaction sequence 35
1) L-Tyrosine <=> 3-(4-Hydroxyphenyl)pyruvate. L-Tyrosine + 2-Oxoglutarate <=> 3-(4-Hydroxyphenyl)pyruvate + L-Glutamate (R00734, EC 2.6.1.1, 2.6.1.57, 2.6.1.9). Catalysed by aspartate aminotransferase: V469_07585; histidinol-phosphate aminotransferase: V469_10625; aromatic-amino-acid transaminase: V469_19965.
2) 3-(4-Hydroxyphenyl)pyruvate <=> Homogentisate. 3-(4-Hydroxyphenyl)pyruvate + Oxygen <=> Homogentisate + CO2 (R02521, EC 1.13.11.27). Catalysed by 4-hydroxyphenylpyruvate dioxygenase: V469_08480.
3) Homogentisate <=> 4-Maleylacetoacetate. Homogentisate + Oxygen <=> 4-Maleylacetoacetate (R02519, EC 1.13.11.5). Catalysed by homogentisate 1,2-dioxygenase: V469_08485.
4) 4-Maleylacetoacetate <=> 4-Fumarylacetoacetate (R03181, EC 5.2.1.2). Catalysed by maleylacetoacetate isomerase: V469_08495.
5) 4-Fumarylacetoacetate <=> Acetoacetate + Fumarate. Acetoacetate + Fumarate <=> 4-Fumarylacetoacetate + H2O (R01364, EC 3.7.1.2). Catalysed by fumarylacetoacetate (FAA) hydrolase: V469_08490.

## Reaction sequence 36
1) L-Aspartate <=> Iminoaspartate. L-Aspartate + Oxygen <=> Iminoaspartate + Hydrogen peroxide (R00481, EC 1.4.3.16). Catalysed by L-aspartate oxidase: V469_19085.
2) Iminoaspartate <=> Quinolinate. Quinolinate + 2 H2O + Orthophosphate <=> Iminoaspartate + Glycerone phosphate (R04292, EC 2.5.1.72). Catalysed by quinolinate synthase: V469_03390.
3) Quinolinate <=> Nicotinate D-ribonucleotide. Nicotinate D-ribonucleotide + Diphosphate + CO2 <=> Quinolinate + 5-Phospho-alpha-D-ribose 1-diphosphate (R03348, EC 2.4.2.19). Catalysed by nicotinate-nucleotide pyrophosphorylase (carboxylating): V469_02120.
4) Nicotinate D-ribonucleotide <=> Deamino-NAD+. ATP + Nicotinate D-ribonucleotide <=> Diphosphate + Deamino-NAD+ (R03005, EC 2.7.7.18). Catalysed by nicotinate-nucleotide adenylyltransferase: V469_05205.
5) Deamino-NAD+ <=> NAD+. ATP + Deamino-NAD+ + L-Glutamine + H2O <=> AMP + Diphosphate + NAD+ + L-Glutamate (R00257, EC 6.3.5.1). Catalysed by NAD+ synthase (glutamine-hydrolysing): V469_19590.

## Reaction sequence 37
1) D-Fructose 6-phosphate + D-Glyceraldehyde 3-phosphate <=> D-Erythrose 4-phosphate + D-Xylulose 5-phosphate (R01067, EC 2.2.1.1). Catalysed by transketolase: V469_05835.
2) D-Erythrose 4-phosphate + D-Fructose 6-phosphate <=> Sedoheptulose 7-phosphate + D-Glyceraldehyde 3-phosphate. Sedoheptulose 7-phosphate + D-Glyceraldehyde 3-phosphate <=> D-Erythrose 4-phosphate + D-Fructose 6-phosphate (R08575, EC 2.2.1.2). Catalysed by transaldolase: V469_05760.
3) Sedoheptulose 7-phosphate + D-Glyceraldehyde 3-phosphate <=> D-Ribose 5-phosphate + D-Xylulose 5-phosphate (R01641, EC 2.2.1.1). Catalysed by transketolase: V469_05835.
4) D-Xylulose 5-phosphate <=> D-Ribulose 5-phosphate. D-Ribulose 5-phosphate <=> D-Xylulose 5-phosphate (R01529, EC 5.1.3.1). Catalysed by ribulose-phosphate 3-epimerase: V469_05530.
5) D-Ribulose 5-phosphate <=> D-Ribose 5-phosphate. D-Ribose 5-phosphate <=> D-Ribulose 5-phosphate (R01056, EC 5.3.1.6). Catalysed by ribose 5-phosphate isomerase A: V469_08130.

## Reaction sequence 38
1) Pantothenate <=> D-4'-Phosphopantothenate. ATP + Pantothenate <=> ADP + D-4'-Phosphopantothenate (R03018, EC 2.7.1.33). Catalysed by type I pantothenate kinase: V469_01250.
2) D-4'-Phosphopantothenate <=> (R)-4'-Phosphopantothenoyl-L-cysteine. CTP + D-4'-Phosphopantothenate + L-Cysteine <=> CMP + Diphosphate + (R)-4'-Phosphopantothenoyl-L-cysteine (R04231, EC 6.3.2.5). Catalysed by phosphopantothenoylcysteine decarboxylase / phosphopantothenate---cysteine ligase: V469_22420.
3) (R)-4'-Phosphopantothenoyl-L-cysteine <=> Pantetheine 4'-phosphate. (R)-4'-Phosphopantothenoyl-L-cysteine <=> Pantetheine 4'-phosphate + CO2 (R03269, EC 4.1.1.36). Catalysed by phosphopantothenoylcysteine decarboxylase / phosphopantothenate---cysteine ligase: V469_22420.
4) Pantetheine 4'-phosphate <=> Dephospho-CoA. ATP + Pantetheine 4'-phosphate <=> Diphosphate + Dephospho-CoA (R03035, EC 2.7.7.3). Catalysed by pantetheine-phosphate adenylyltransferase: V469_22385.
5) Dephospho-CoA <=> CoA. ATP + Dephospho-CoA <=> ADP + CoA (R00130, EC 2.7.1.24). Catalysed by dephospho-CoA kinase: coaE (V469_02095).

## Reaction sequence 39
1) Pimeloyl-[acyl-carrier protein] <=> 8-Amino-7-oxononanoate. Pimeloyl-[acyl-carrier protein] + L-Alanine <=> 8-Amino-7-oxononanoate + Acyl-carrier protein + CO2 (R10124, EC 2.3.1.47). Catalysed by 8-amino-7-oxononanoate synthase: V469_14980.

Name of this pathway: Metabolic pathways - Aeromonas hydrophila J-1
KEGG pathway ahj01100
